One subsystem of AGORA2 Escherichia coli KTE205, a genome-scale metabolic model of Escherichia coli KTE205, version 2.01: 21 reactions and 42 genes.

1. 2-Hydroxy-3-oxoadipate glyoxylate-lyase (carboxylating)
   2-Hydroxy-3-oxoadipate + CO2 <=> 2-Oxoglutarate + glyoxylate + H+  (cytosol)
   Genes: A15K_RS13320

2. glyoxalate carboligase, EC 4.1.1.47
   2 glyoxylate + H+ => 2-Hydroxy-3-oxopropanoate + CO2  (cytosol)
   Genes: A15K_RS22535 or WP_001524200.1

3. hydroxypyruvate isomerase, EC 5.3.1.22
   3-hydroxypyruvate <=> 2-Hydroxy-3-oxopropanoate  (cytosol)
   Genes: A15K_RS11015 or WP_001538405.1 or A15K_RS22530

4. tartronate semialdehyde reductase irreversible
   2-Hydroxy-3-oxopropanoate + H+ + NADH => D-glycerate + NAD+  (cytosol)
   Genes: (A15K_RS08330 or A15K_RS22525 or WP_001363040.1 or WP_001538406.1) or (A15K_RS08330 or WP_001538406.1 or WP_001363040.1 or A15K_RS22525)

5. Glycerate Kinase, EC 2.7.1.165, 2.7.1.31
   ATP + D-glycerate => D-Glycerate 2-phosphate + ADP + H+  (cytosol)
   Genes: A15K_RS12425 or A15K_RS17230 or WP_001296097.1

6. tartronate semialdehyde reductase, NADP, EC 1.1.1.60
   2-Hydroxy-3-oxopropanoate + H+ + NADPH <=> D-glycerate + NADP+  (cytosol)
   Genes: (A15K_RS08330 or WP_001363040.1 or WP_001538406.1 or A15K_RS22525) or (WP_001538406.1 or WP_001363040.1 or A15K_RS22525 or A15K_RS08330)

7. Glyoxylate Oxidase
   glyoxylate + H2O + NAD+ => 2 H+ + NADH + oxalate(2-)  (cytosol)
   Genes: WP_000115979.1 or WP_000153502.1 or WP_000997839.1 or WP_001075694.1 or WP_001540054.1

8. Glyoxylate synthase, reversible, EC 2.3.3.9
   CoA + H+ + L-malate <=> Acetyl-CoA + glyoxylate + H2O  (cytosol)
   Genes: 1181751.3.3349_45.peg or 1181751.3.4524_44.peg

9. Formate Dehydrogenase, EC 1.2.1.2
   Formate + NAD+ => CO2 + NADH  (cytosol)
   Genes: A15K_RS17790 or (A15K_RS17800 or A15K_RS17805) or A15K_RS17795 or A15K_RS17705 or (A15K_RS04285 or A15K_RS04280) or A15K_RS04295 or A15K_RS04290 or A15K_RS04275

10. Formamide hydro-lyase
   Formamide <=> hydrogen cyanide + H2O  (cytosol)
   Genes: A15K_RS02195

11. Glycolaldehyde dehydrogenase, EC 1.2.1.21
   glycolaldehyde + H2O + NAD+ <=> glycolate + 2 H+ + NADH  (cytosol)
   Genes: A15K_RS18080

12. Glycolate oxidase, EC 1.1.3.15
   glycolate + O2 => glyoxylate + Hydrogen peroxide  (cytosol)
   Genes: unknown gene and A15K_RS09130

13. Glycolate oxidase, EC 1.1.3.15
   glycolate + Ubiquinone-8 => glyoxylate + Ubiquinol-8  (cytosol)
   Genes: A15K_RS09140 and A15K_RS09130 and A15K_RS09135

14. Glycolate oxidase, EC 1.1.3.15
   glycolate + Menaquinone 8 => glyoxylate + Menaquinol 8  (cytosol)
   Genes: A15K_RS09135 and A15K_RS09130 and A15K_RS09140

15. Glycolate oxidase, EC 1.1.3.15
   2-Demethylmenaquinone 8 + glycolate => 2-Demethylmenaquinol 8 + glyoxylate  (cytosol)
   Genes: A15K_RS09130 and A15K_RS09140 and A15K_RS09135

16. lacaldehyde reductase (S-propane-1,2-diol forming), EC 1.1.1.77
   H+ + (S)-lactaldehyde + NADH <=> (S)-propane-1,2-diol + NAD+  (cytosol)
   Genes: (A15K_RS10700 or WP_001539479.1) or (WP_001539479.1 or A15K_RS10700)

17. Phosphoglycolate Phosphatase, EC 3.1.3.18
   2-phosphonatoglycolate(3-) + H2O => glycolate + phosphate  (cytosol)
   Genes: WP_001031712.1 or A15K_RS07060

18. (R,R)-tartrate carboxy-lyase (D-glycerate-forming), irreversible
   H+ + L-tartrate => CO2 + D-glycerate  (cytosol)
   Genes: A15K_RS0125480 and A15K_RS0125480

19. L(+)-tartrate dehydratase, EC 4.2.1.32
   L-tartrate => H2O + Oxaloacetate  (cytosol)
   Genes: A15K_RS08610 or A15K_RS08615

20. tartrate dehydrogenase, EC 1.1.1.93
   NAD+ + L-tartrate <=> H+ + NADH + Oxaloglycolate  (cytosol)
   Genes: (A15K_RS0125480 and A15K_RS0125480) or A15K_RS0125480

21. meso-Tartaric acid:NAD+ oxidoreductase, EC 1.1.1.93
   NAD+ + meso-Tartrate <=> H+ + NADH + Oxaloglycolate  (cytosol)
   Genes: (A15K_RS0125480 and A15K_RS0125480) or A15K_RS0125480

Genes: A15K_RS13320, A15K_RS17790, A15K_RS17800, A15K_RS17805, A15K_RS17795, A15K_RS17705, A15K_RS04285, A15K_RS04280, A15K_RS04295, A15K_RS04290, A15K_RS04275, A15K_RS02195, A15K_RS18080, A15K_RS22535, WP_001524200.1, WP_000115979.1, WP_000153502.1, WP_000997839.1, WP_001075694.1, WP_001540054.1, 1181751.3.3349_45.peg, 1181751.3.4524_44.peg, A15K_RS12425, A15K_RS17230, WP_001296097.1, A15K_RS09130, A15K_RS09140, A15K_RS09135, A15K_RS11015, WP_001538405.1, A15K_RS22530, A15K_RS10700, WP_001539479.1, WP_001031712.1, A15K_RS07060, A15K_RS0125480, A15K_RS08610, A15K_RS08615, A15K_RS08330, A15K_RS22525, WP_001363040.1, WP_001538406.1

Subsystem: Glyoxylate and dicarboxylate metabolism